One subsystem of SGB_006 (petemeng/metagenomics-best-practices), a genome-scale metabolic model of an organism or community that the file does not name: 3 reactions and 2 genes.

reaction | equation | compartment | EC | gene rule | PMID
Uroporphyrinogen-III carboxy-lyase | 4 H+ + UroporphyrinogenIII -> 4 CO2 + CoproporphyrinogenIII | cytosol | 4.1.1.37 | SGB_006__k141_34136_1 | -
coproporphyrinogen-III:S-adenosyl-L-methionine oxidoreductase(decarboxylating) | 2 S-Adenosyl-L-methionine + CoproporphyrinogenIII -> 2 CO2 + 2 L-Methionine + ProtoporphyrinogenIX + 2 5'-Deoxyadenosine | cytosol | 1.3.98.3 | SGB_006__k141_11239_11 | -
Uroporphyrinogen I carboxy-lyase | 4 H+ + UroporphyrinogenI -> 4 CO2 + CoproporphyrinogenI | cytosol | 4.1.1.37 | SGB_006__k141_34136_1 | -

Genes: SGB_006__k141_34136_1, SGB_006__k141_11239_11

Subsystem: 3,8-divinyl-chlorophyllide a biosynthesis II (anaerobic)